Pathway: Carbon metabolism - Ciona intestinalis (yellow sea squirt)
KEGG pathway cin01200
Organism: Ciona intestinalis (yellow sea squirt) (Eukaryotes > Animals > other Chordates > Tunicates)
Genes are placed on KEGG's reference pathway by orthology. The organism may not use every step.
Class: Pathway map

Pentose phosphate pathway (Pentose phosphate cycle) (module M00004, complete in this genome)
1) beta-D-Glucose 6-phosphate => D-Glucono-1,5-lactone 6-phosphate. beta-D-Glucose 6-phosphate + NADP+ <=> D-Glucono-1,5-lactone 6-phosphate + NADPH + H+ (R02736, EC 1.1.1.363, 1.1.1.49). Catalysed by glucose-6-phosphate 1-dehydrogenase: 100183819. Alternatively: beta-D-Glucose 6-phosphate + NAD+ <=> D-Glucono-1,5-lactone 6-phosphate + NADH + H+ (R10907, EC 1.1.1.363). Catalysed by glucose-6-phosphate 1-dehydrogenase: 100183819.
2) D-Glucono-1,5-lactone 6-phosphate => 6-Phospho-D-gluconate. D-Glucono-1,5-lactone 6-phosphate + H2O <=> 6-Phospho-D-gluconate (R02035, EC 3.1.1.31). Catalysed by 6-phosphogluconolactonase: 100187363.
3) 6-Phospho-D-gluconate => D-Ribulose 5-phosphate. 6-Phospho-D-gluconate + NADP+ <=> D-Ribulose 5-phosphate + CO2 + NADPH + H+ (R01528, EC 1.1.1.44). Catalysed by 6-phosphogluconate dehydrogenase: 100187169. Alternatively: 6-Phospho-D-gluconate + NAD+ <=> D-Ribulose 5-phosphate + CO2 + NADH + H+ (R10221, EC 1.1.1.343). Catalysed by 6-phosphogluconate dehydrogenase: 100187169.
4) D-Ribulose 5-phosphate <=> D-Xylulose 5-phosphate (R01529, EC 5.1.3.1). Catalysed by ribulose-phosphate 3-epimerase: 100177250.
5) From the product of step 3: D-Ribulose 5-phosphate <=> D-Ribose 5-phosphate. D-Ribose 5-phosphate <=> D-Ribulose 5-phosphate (R01056, EC 5.3.1.6). Catalysed by ribose 5-phosphate isomerase A: 100185905.
6) D-Ribose 5-phosphate + D-Xylulose 5-phosphate <=> Sedoheptulose 7-phosphate + D-Glyceraldehyde 3-phosphate. Sedoheptulose 7-phosphate + D-Glyceraldehyde 3-phosphate <=> D-Ribose 5-phosphate + D-Xylulose 5-phosphate (R01641, EC 2.2.1.1). Catalysed by transketolase: 100181597.
7) Sedoheptulose 7-phosphate + D-Glyceraldehyde 3-phosphate <=> D-Erythrose 4-phosphate + D-Fructose 6-phosphate (R08575, EC 2.2.1.2). Catalysed by transaldolase: 100175045, 100176649.
8) D-Erythrose 4-phosphate + D-Xylulose 5-phosphate <=> D-Fructose 6-phosphate + D-Glyceraldehyde 3-phosphate. D-Fructose 6-phosphate + D-Glyceraldehyde 3-phosphate <=> D-Erythrose 4-phosphate + D-Xylulose 5-phosphate (R01067, EC 2.2.1.1). Catalysed by transketolase: 100181597.
9) D-Fructose 6-phosphate <=> alpha-D-Glucose 6-phosphate. alpha-D-Glucose 6-phosphate <=> D-Fructose 6-phosphate (R13199, EC 5.3.1.9). Catalysed by glucose-6-phosphate isomerase: 100176498.
10) alpha-D-Glucose 6-phosphate <=> beta-D-Glucose 6-phosphate (R02739, EC 5.3.1.9). Catalysed by glucose-6-phosphate isomerase: 100176498.

Glycolysis (Embden-Meyerhof pathway), glucose => pyruvate (module M00001, complete in this genome)
1) alpha-D-Glucose => alpha-D-Glucose 6-phosphate. ATP + alpha-D-Glucose <=> ADP + alpha-D-Glucose 6-phosphate (R01786, EC 2.7.1.1). Catalysed by hexokinase: 100177490, 100180240, 100187143. Alternatively: alpha-D-Glucose + ADP <=> alpha-D-Glucose 6-phosphate + AMP (R09085, EC 2.7.1.147). Catalysed by ADP-dependent glucokinase: 100175704, 100184677.
2) alpha-D-Glucose 6-phosphate <=> D-Fructose 6-phosphate. Reaction R13199 (100176498), as in step 9 of module M00004.
3) D-Fructose 6-phosphate => D-Fructose 1,6-bisphosphate. ATP + D-Fructose 6-phosphate <=> ADP + D-Fructose 1,6-bisphosphate (R00756, EC 2.7.1.11). Catalysed by 6-phosphofructokinase 1: 100187197.
4) D-Fructose 1,6-bisphosphate <=> Glycerone phosphate + D-Glyceraldehyde 3-phosphate (R01068, EC 4.1.2.13). Catalysed by fructose-bisphosphate aldolase, class I: 100178673.
5) Glycerone phosphate <=> D-Glyceraldehyde 3-phosphate. D-Glyceraldehyde 3-phosphate <=> Glycerone phosphate (R01015, EC 5.3.1.1). Catalysed by triosephosphate isomerase (TIM): 100183090.
6) D-Glyceraldehyde 3-phosphate <=> 3-Phospho-D-glyceroyl phosphate. D-Glyceraldehyde 3-phosphate + Orthophosphate + NAD+ <=> 3-Phospho-D-glyceroyl phosphate + NADH + H+ (R01061, EC 1.2.1.12). Catalysed by glyceraldehyde 3-phosphate dehydrogenase (phosphorylating): 100186457.
7) 3-Phospho-D-glyceroyl phosphate <=> 3-Phospho-D-glycerate. ATP + 3-Phospho-D-glycerate <=> ADP + 3-Phospho-D-glyceroyl phosphate (R01512, EC 2.7.2.3). Catalysed by phosphoglycerate kinase: 100182231.
8) 3-Phospho-D-glycerate <=> 2-Phospho-D-glycerate. 2-Phospho-D-glycerate <=> 3-Phospho-D-glycerate (R01518, EC 5.4.2.11). Catalysed by 2,3-bisphosphoglycerate-dependent phosphoglycerate mutase: 100176359.
9) 2-Phospho-D-glycerate <=> Phosphoenolpyruvate. 2-Phospho-D-glycerate <=> Phosphoenolpyruvate + H2O (R00658, EC 4.2.1.11). Catalysed by enolase 1/2/3: 100177203; enolase 4: 100175258.
10) Phosphoenolpyruvate => Pyruvate. ATP + Pyruvate <=> ADP + Phosphoenolpyruvate (R00200, EC 2.7.1.40). Catalysed by pyruvate kinase: 100180014.

Citrate cycle, first carbon oxidation, oxaloacetate => 2-oxoglutarate (module M00010, complete in this genome)
1) Oxaloacetate + Acetyl-CoA <=> Citrate. Citrate + CoA <=> Acetyl-CoA + H2O + Oxaloacetate (R00351, EC 2.3.3.1). Catalysed by citrate synthase: 104266666.
2) Citrate => Isocitrate. Citrate <=> cis-Aconitate + H2O (R01325, EC 4.2.1.3). Catalysed by aconitate hydratase: 100186938, 101243152. Then: Isocitrate <=> cis-Aconitate + H2O (R01900, EC 4.2.1.3). Catalysed by aconitate hydratase: 100186938, 101243152. Alternatively: Citrate <=> Isocitrate (R01324, EC 4.2.1.3). Catalysed by aconitate hydratase: 100186938, 101243152.
3) Isocitrate => 2-Oxoglutarate. Isocitrate + NADP+ <=> Oxalosuccinate + NADPH + H+ (R01899, EC 1.1.1.42). Catalysed by isocitrate dehydrogenase: 100175603, 100184016. Then: Oxalosuccinate <=> 2-Oxoglutarate + CO2 (R00268, EC 1.1.1.42). Catalysed by isocitrate dehydrogenase: 100175603, 100184016. Alternatively: Isocitrate + NADP+ <=> 2-Oxoglutarate + CO2 + NADPH + H+ (R00267, EC 1.1.1.42). Catalysed by isocitrate dehydrogenase: 100175603, 100184016. Alternatively: Isocitrate + NAD+ <=> 2-Oxoglutarate + CO2 + NADH + H+ (R00709, EC 1.1.1.41). Catalysed by isocitrate dehydrogenase (NAD+): 100177499, 100181307, 100186950.

Glycine cleavage system (module M00621, complete in this genome)
1) Glycine + Lipoylprotein <=> [Protein]-S8-aminomethyldihydrolipoyllysine + CO2 (R03425, EC 1.4.4.2). Catalysed by glycine cleavage system P protein (glycine dehydrogenase): 100176441.
2) [Protein]-S8-aminomethyldihydrolipoyllysine + Tetrahydrofolate <=> Dihydrolipoylprotein + 5,10-Methylenetetrahydrofolate + Ammonia (R04125, EC 2.1.2.10). Catalysed by glycine cleavage system T protein (aminomethyltransferase): 100182526.
3) Dihydrolipoylprotein => Lipoylprotein. Dihydrolipoylprotein + NAD+ <=> Lipoylprotein + NADH + H+ (R03815, EC 1.8.1.4). Catalysed by dihydrolipoyl dehydrogenase: 100180742.
4) From the substrate of step 2: Glycine + Tetrahydrofolate => Ammonia + 5,10-Methylenetetrahydrofolate. Glycine + Tetrahydrofolate + NAD+ <=> 5,10-Methylenetetrahydrofolate + Ammonia + CO2 + NADH + H+ (R01221, EC 1.4.1.27). Catalysed by glycine cleavage system P protein (glycine dehydrogenase): 100176441; dihydrolipoyl dehydrogenase: 100180742; glycine cleavage system T protein (aminomethyltransferase): 100182526; glycine cleavage system H protein: 100184495.

Serine biosynthesis, glycerate-3P => serine (module M00020, complete in this genome)
1) 3-Phospho-D-glycerate => 3-Phosphonooxypyruvate. 3-Phospho-D-glycerate + NAD+ <=> 3-Phosphonooxypyruvate + NADH + H+ (R01513, EC 1.1.1.95). Catalysed by D-3-phosphoglycerate dehydrogenase / 2-oxoglutarate reductase: 100186739.
2) 3-Phosphonooxypyruvate => O-Phospho-L-serine. O-Phospho-L-serine + 2-Oxoglutarate <=> 3-Phosphonooxypyruvate + L-Glutamate (R04173, EC 2.6.1.52). Catalysed by phosphoserine aminotransferase: 100183539.
3) O-Phospho-L-serine => L-Serine. O-Phospho-L-serine + H2O <=> L-Serine + Orthophosphate (R00582, EC 3.1.3.3). Catalysed by phosphoserine phosphatase: 100178245.

Propanoyl-CoA metabolism, propanoyl-CoA => succinyl-CoA (module M00741, complete in this genome)
1) Propanoyl-CoA => (S)-Methylmalonyl-CoA. ATP + Propanoyl-CoA + HCO3- <=> ADP + Orthophosphate + (S)-Methylmalonyl-CoA (R01859, EC 6.4.1.3). Catalysed by propionyl-CoA carboxylase alpha subunit: 100177936; propionyl-CoA carboxylase beta subunit: 100177738.
2) (S)-Methylmalonyl-CoA => (R)-Methylmalonyl-CoA. (R)-Methylmalonyl-CoA <=> (S)-Methylmalonyl-CoA (R02765, EC 5.1.99.1). Catalysed by methylmalonyl-CoA/ethylmalonyl-CoA epimerase: 100179335.
3) (R)-Methylmalonyl-CoA <=> Succinyl-CoA (R00833, EC 5.4.99.2). Catalysed by methylmalonyl-CoA mutase: 100184488.

Reductive pentose phosphate cycle (Calvin cycle) (module M00165, partly present)
1) CO2 + D-Ribulose 1,5-bisphosphate => 3-Phospho-D-glycerate. Reaction R00024. No gene is listed for this step.
2) 3-Phospho-D-glycerate <=> 3-Phospho-D-glyceroyl phosphate. Reaction R01512 (100182231), as in step 7 of module M00001.
3) 3-Phospho-D-glyceroyl phosphate <=> D-Glyceraldehyde 3-phosphate. Reaction R01061 (100186457), as in step 6 of module M00001.
4) D-Glyceraldehyde 3-phosphate <=> Glycerone phosphate. Reaction R01015 (100183090), as in step 5 of module M00001.
5) D-Glyceraldehyde 3-phosphate + Glycerone phosphate <=> D-Fructose 1,6-bisphosphate. Reaction R01068 (100178673), as in step 4 of module M00001.
6) D-Fructose 1,6-bisphosphate => D-Fructose 6-phosphate. D-Fructose 1,6-bisphosphate + H2O <=> D-Fructose 6-phosphate + Orthophosphate (R00762, EC 3.1.3.11). Catalysed by fructose-1,6-bisphosphatase I: 100184976.
7) D-Fructose 6-phosphate + D-Glyceraldehyde 3-phosphate <=> D-Erythrose 4-phosphate + D-Xylulose 5-phosphate. Reaction R01067 (100181597), as in step 8 of module M00004.
8) D-Erythrose 4-phosphate + Glycerone phosphate => Sedoheptulose 1,7-bisphosphate. Sedoheptulose 1,7-bisphosphate <=> Glycerone phosphate + D-Erythrose 4-phosphate (R01829, EC 4.1.2.13). Catalysed by fructose-bisphosphate aldolase, class I: 100178673.
9) From the product of step 7: D-Erythrose 4-phosphate + D-Fructose 6-phosphate <=> Sedoheptulose 7-phosphate + D-Glyceraldehyde 3-phosphate. Reaction R08575 (100175045, 100176649), as in step 7 of module M00004.
10) From the product of step 8: Sedoheptulose 1,7-bisphosphate => Sedoheptulose 7-phosphate. Reaction R01845. No gene is listed for this step.
11) Sedoheptulose 7-phosphate + D-Glyceraldehyde 3-phosphate <=> D-Ribose 5-phosphate + D-Xylulose 5-phosphate. Reaction R01641 (100181597), as in step 6 of module M00004.
12) D-Ribose 5-phosphate <=> D-Ribulose 5-phosphate. Reaction R01056 (100185905), as in step 5 of module M00004.
13) From the product of step 11: D-Xylulose 5-phosphate <=> D-Ribulose 5-phosphate. Reaction R01529 (100177250), as in step 4 of module M00004.
14) D-Ribulose 5-phosphate => D-Ribulose 1,5-bisphosphate. Reaction R01523. No gene is listed for this step.

Citrate cycle (TCA cycle, Krebs cycle) (module M00009, partly present)
1) Acetyl-CoA + Oxaloacetate <=> Citrate. Reaction R00351 (104266666), as in step 1 of module M00010.
2) Citrate => Isocitrate. Reaction R01325 (100186938, 101243152), as in step 2 of module M00010. Then: Reaction R01900 (100186938, 101243152), as in step 2 of module M00010. Alternatively: Reaction R01324 (100186938, 101243152), as in step 2 of module M00010.
3) Isocitrate => 2-Oxoglutarate. Reaction R01899 (100175603, 100184016), as in step 3 of module M00010. Then: Reaction R00268 (100175603, 100184016), as in step 3 of module M00010. Alternatively: Reaction R00267 (100175603, 100184016), as in step 3 of module M00010. Alternatively: Reaction R00709 (100177499, 100181307, 100186950), as in step 3 of module M00010.
4) 2-Oxoglutarate + Enzyme N6-(lipoyl)lysine => [Dihydrolipoyllysine-residue succinyltransferase] S-succinyldihydrolipoyllysine. 2-Oxoglutarate + Thiamin diphosphate <=> 3-Carboxy-1-hydroxypropyl-ThPP + CO2 (R00621, EC 1.2.4.2). Catalysed by 2-oxoglutarate dehydrogenase E1 component: 100177680. Then: 3-Carboxy-1-hydroxypropyl-ThPP + Enzyme N6-(lipoyl)lysine <=> [Dihydrolipoyllysine-residue succinyltransferase] S-succinyldihydrolipoyllysine + Thiamin diphosphate (R03316, EC 1.2.4.2). Catalysed by 2-oxoglutarate dehydrogenase E1 component: 100177680. Alternatively: 2-Oxoglutarate + Enzyme N6-(lipoyl)lysine <=> [Dihydrolipoyllysine-residue succinyltransferase] S-succinyldihydrolipoyllysine + CO2 (R01700, EC 1.2.4.2). Catalysed by 2-oxoglutarate dehydrogenase E1 component: 100177680.
5) [Dihydrolipoyllysine-residue succinyltransferase] S-succinyldihydrolipoyllysine => Succinyl-CoA + Enzyme N6-(dihydrolipoyl)lysine. Succinyl-CoA + Enzyme N6-(dihydrolipoyl)lysine <=> CoA + [Dihydrolipoyllysine-residue succinyltransferase] S-succinyldihydrolipoyllysine (R02570, EC 2.3.1.61). Catalysed by 2-oxoglutarate dehydrogenase E2 component (dihydrolipoamide succinyltransferase): 100175390.
6) Enzyme N6-(dihydrolipoyl)lysine => Enzyme N6-(lipoyl)lysine. Enzyme N6-(dihydrolipoyl)lysine + NAD+ <=> Enzyme N6-(lipoyl)lysine + NADH + H+ (R07618, EC 1.8.1.4). Catalysed by dihydrolipoyl dehydrogenase: 100180742.
7) Succinyl-CoA <=> Succinate. GTP + Succinate + CoA <=> GDP + Orthophosphate + Succinyl-CoA (R00432, EC 6.2.1.4). Catalysed by succinyl-CoA synthetase alpha subunit: 100180260, 100185076; succinyl-CoA synthetase beta subunit: 100175858, 100184967. Alternatively: ITP + Succinate + CoA <=> IDP + Orthophosphate + Succinyl-CoA (R00727, EC 6.2.1.4). Catalysed by succinyl-CoA synthetase alpha subunit: 100180260, 100185076; succinyl-CoA synthetase beta subunit: 100175858, 100184967.
8) Succinate <=> Fumarate. Quinone + Succinate <=> Hydroquinone + Fumarate (R02164, EC 1.3.5.1). Catalysed by succinate dehydrogenase (ubiquinone) flavoprotein subunit: 100183000; succinate dehydrogenase (ubiquinone) iron-sulfur subunit: 100181830; succinate dehydrogenase (ubiquinone) cytochrome b560 subunit: 101242735.
9) Fumarate <=> (S)-Malate. (S)-Malate <=> Fumarate + H2O (R01082, EC 4.2.1.2). Catalysed by fumarate hydratase, class II: 100186623.
10) (S)-Malate <=> Oxaloacetate. (S)-Malate + NAD+ <=> Oxaloacetate + NADH + H+ (R00342, EC 1.1.1.37). Catalysed by malate dehydrogenase: 100187217; malate dehydrogenase: 100178529.

Photorespiration (module M00532, partly present)
1) D-Ribulose 1,5-bisphosphate => 2-Phosphoglycolate + 3-Phospho-D-glycerate. Reaction R03140. No gene is listed for this step.
2) 2-Phosphoglycolate => Glycolate. 2-Phosphoglycolate + H2O <=> Glycolate + Orthophosphate (R01334, EC 3.1.3.18). Catalysed by phosphoglycolate phosphatase: 100175347.
3) Glycolate + Oxygen <=> Glyoxylate + Hydrogen peroxide (R00475, EC 1.1.3.15). Catalysed by (S)-2-hydroxy-acid oxidase: 100176957, 100184957.
4) Hydrogen peroxide => Oxygen. 2 Hydrogen peroxide <=> Oxygen + 2 H2O (R00009, EC 1.11.1.6). Catalysed by catalase: 100177352.
5) From the product of step 3: Glyoxylate + L-Glutamate => 2-Oxoglutarate + Glycine. Glycine + 2-Oxoglutarate <=> Glyoxylate + L-Glutamate (R00372, EC 2.6.1.44). Catalysed by alanine-glyoxylate transaminase / (R)-3-amino-2-methylpropionate-pyruvate transaminase: 100178847.
- Alternative to step 5: Glyoxylate => Glycine. L-Alanine + Glyoxylate <=> Pyruvate + Glycine (R00369, EC 2.6.1.44). Catalysed by alanine-glyoxylate transaminase / (R)-3-amino-2-methylpropionate-pyruvate transaminase: 100178847.
6) Glycine => L-Serine. 5,10-Methylenetetrahydrofolate + Glycine + H2O <=> Tetrahydrofolate + L-Serine (R00945, EC 2.1.2.1). Catalysed by glycine hydroxymethyltransferase: 100176513, 100187164.
7) L-Serine + Glyoxylate => Hydroxypyruvate + Glycine. Reaction R00588. No gene is listed for this step.
8) Hydroxypyruvate => D-Glycerate. Reaction R01388 or R01392. No gene is listed for this step.
9) D-Glycerate => 3-Phospho-D-glycerate. Reaction R01514. No gene is listed for this step.
10) From the product of step 7: Glycine => Ammonia. Reaction R01221 (100176441, 100180742, 100182526, 100184495), as in step 4 of module M00621.

Malonate semialdehyde pathway, propanoyl-CoA => acetyl-CoA (module M00013, partly present)
1) Propanoyl-CoA => Propenoyl-CoA. Electron-transferring flavoprotein + Propanoyl-CoA <=> Reduced electron-transferring flavoprotein + Propenoyl-CoA (R04432, EC 1.3.8.1). Catalysed by butyryl-CoA dehydrogenase: 100175610. Alternatively: Propanoyl-CoA + Oxygen <=> Propenoyl-CoA + Hydrogen peroxide (R12356, EC 1.3.3.6). Catalysed by acyl-CoA oxidase: 100181154, 100181361, 100186673.
2) Propenoyl-CoA => 3-Hydroxypropionyl-CoA. 3-Hydroxypropionyl-CoA <=> Propenoyl-CoA + H2O (R03045, EC 4.2.1.17). Catalysed by enoyl-CoA hydratase: 100186995.
3) 3-Hydroxypropionyl-CoA => 3-Hydroxypropanoate. 3-Hydroxypropanoate + CoA <=> 3-Hydroxypropionyl-CoA + H2O (R03158, EC 3.1.2.4). Catalysed by 3-hydroxyisobutyryl-CoA hydrolase: 100177147.
4) 3-Hydroxypropanoate => 3-Oxopropanoate. Reaction R01608. No gene is listed for this step.
5) 3-Oxopropanoate => Acetyl-CoA. 3-Oxopropanoate + CoA + NAD+ <=> Acetyl-CoA + CO2 + NADH + H+ (R00705, EC 1.2.1.18, 1.2.1.27). Catalysed by malonate-semialdehyde dehydrogenase (acetylating) / methylmalonate-semialdehyde dehydrogenase: 100181655. Alternatively: 3-Oxopropanoate + CoA + NADP+ <=> Acetyl-CoA + CO2 + NADPH + H+ (R00706, EC 1.2.1.18). Catalysed by malonate-semialdehyde dehydrogenase (acetylating) / methylmalonate-semialdehyde dehydrogenase: 100181655.

Further reactions
- Crotonoyl-CoA <=> (S)-3-Hydroxybutanoyl-CoA. (S)-3-Hydroxybutanoyl-CoA <=> Crotonoyl-CoA + H2O (R03026, EC 4.2.1.17). Catalysed by enoyl-CoA hydratase: 100186995.
- Acetoacetyl-CoA <=> Acetyl-CoA. 2 Acetyl-CoA <=> CoA + Acetoacetyl-CoA (R00238, EC 2.3.1.9). Catalysed by acetyl-CoA C-acetyltransferase: 100177845.
- (2S)-Ethylmalonyl-CoA <=> (2R)-Ethylmalonyl-CoA (R09979, EC 5.1.99.1). Catalysed by methylmalonyl-CoA/ethylmalonyl-CoA epimerase: 100179335.
- Pyruvate => Oxaloacetate. ATP + Pyruvate + HCO3- <=> ADP + Orthophosphate + Oxaloacetate (R00344, EC 6.4.1.1). Catalysed by pyruvate carboxylase: 100181512.
- D-Glycerate => 2-Phospho-D-glycerate. D-Glycerate + ATP <=> 2-Phospho-D-glycerate + ADP (R08572, EC 2.7.1.165). Catalysed by glycerate 2-kinase: 100183164.
- Oxaloacetate <=> L-Aspartate. L-Aspartate + 2-Oxoglutarate <=> Oxaloacetate + L-Glutamate (R00355, EC 2.6.1.1). Catalysed by aspartate aminotransferase, cytoplasmic: 100184965; aspartate aminotransferase, mitochondrial: 100179315.
- Pyruvate <=> L-Alanine. L-Alanine + 2-Oxoglutarate <=> Pyruvate + L-Glutamate (R00258, EC 2.6.1.2). Catalysed by alanine transaminase: 100181336.
- Acetate => Acetyl-CoA. ATP + Acetate + CoA <=> AMP + Diphosphate + Acetyl-CoA (R00235, EC 6.2.1.1). Catalysed by acetyl-CoA synthetase: 100179555, 104266550.
- Glycerone => Glycerone phosphate. ATP + Glycerone <=> ADP + Glycerone phosphate (R01011, EC 2.7.1.29). Catalysed by triose/dihydroxyacetone kinase / FAD-AMP lyase (cyclizing): 100182010.
- O-Acetyl-L-serine + Hydrogen sulfide => L-Cysteine. O-Acetyl-L-serine + Hydrogen sulfide <=> L-Cysteine + Acetate (R00897, EC 2.5.1.47). Catalysed by cysteine synthase: 100179446.
- D-Ribose 5-phosphate <=> 5-Phospho-alpha-D-ribose 1-diphosphate. ATP + D-Ribose 5-phosphate <=> AMP + 5-Phospho-alpha-D-ribose 1-diphosphate (R01049, EC 2.7.6.1). Catalysed by ribose-phosphate pyrophosphokinase: 100176771.
- 2-Oxoglutarate <=> L-Glutamate. L-Glutamate + NADP+ + H2O <=> 2-Oxoglutarate + Ammonia + NADPH + H+ (R00248, EC 1.4.1.3). Catalysed by glutamate dehydrogenase (NAD(P)+): 100177733.
- Pyruvate => Acetyl-CoA. Pyruvate + CoA + NAD+ <=> Acetyl-CoA + CO2 + NADH + H+ (R00209, EC 1.2.1.104). Catalysed by pyruvate dehydrogenase E1 component subunit alpha: 100184477; pyruvate dehydrogenase E1 component subunit beta: 100181861; dihydrolipoyl dehydrogenase: 100180742; pyruvate dehydrogenase E2 component (dihydrolipoyllysine-residue acetyltransferase): 100176043.
- Butanoyl-CoA => Crotonoyl-CoA. Butanoyl-CoA + FAD <=> FADH2 + Crotonoyl-CoA (R01175, EC 1.3.3.6, 1.3.8.1). Catalysed by acyl-CoA oxidase: 100181154, 100181361, 100186673; butyryl-CoA dehydrogenase: 100175610.
- 2-Oxoglutarate => Succinyl-CoA. 2-Oxoglutarate + CoA + NAD+ <=> Succinyl-CoA + CO2 + NADH + H+ (R08549, EC 1.2.1.105). Catalysed by 2-oxoglutarate dehydrogenase E1 component: 100177680; dihydrolipoyl dehydrogenase: 100180742; 2-oxoglutarate dehydrogenase E2 component (dihydrolipoamide succinyltransferase): 100175390.
- alpha-D-Glucose 6-phosphate <=> beta-D-Fructose 6-phosphate (R02740, EC 5.3.1.9). Catalysed by glucose-6-phosphate isomerase: 100176498.
- L-Serine => Ammonia + Pyruvate. L-Serine <=> Pyruvate + Ammonia (R00220, EC 4.3.1.17, 4.3.1.19). Catalysed by threonine dehydratase: 100178137; L-serine/L-threonine ammonia-lyase: 100176342.
- Formaldehyde => Formate. S-Formylglutathione + H2O <=> Formate + Glutathione (R00527, EC 3.1.2.12). Catalysed by S-formylglutathione hydrolase: 100177163.
- Formaldehyde => Formate. S-(Hydroxymethyl)glutathione + NAD+ <=> S-Formylglutathione + NADH + H+ (R06983, EC 1.1.1.284). Catalysed by S-(hydroxymethyl)glutathione dehydrogenase / alcohol dehydrogenase: adh3 (445671).
- D-Glucono-1,5-lactone => D-Gluconic acid. D-Glucono-1,5-lactone + H2O <=> D-Gluconic acid (R01519, EC 3.1.1.17). Catalysed by gluconolactonase: 100184729.

Modules complete in this genome
- Serine biosynthesis, glycerate-3P => serine (M00020)
- Citrate cycle, first carbon oxidation, oxaloacetate => 2-oxoglutarate (M00010)
- Glycolysis, core module involving three-carbon compounds (M00002)
- Pentose phosphate pathway (Pentose phosphate cycle) (M00004)
- PRPP biosynthesis, ribose-5P => PRPP (M00005)
- Pentose phosphate pathway, oxidative phase, glucose-6P => ribulose-5P (M00006)
- Glycolysis (Embden-Meyerhof pathway), glucose => pyruvate (M00001)
- Pentose phosphate pathway, non-oxidative phase, fructose-6P => ribose-5P (M00007)
- Propanoyl-CoA metabolism, propanoyl-CoA => succinyl-CoA (M00741)
- Glycine cleavage system (M00621)
- Pyruvate oxidation, pyruvate => acetyl-CoA (M00307)
